One subsystem of Lactobacillus reuteri 100-23 (Tjmoutinho/Lactobacillus), a genome-scale metabolic model of Limosilactobacillus reuteri subsp. rodentium: 4 reactions and 4 genes.
The model file names no subsystems; reactions are grouped by the subsystem or pathway that their identifiers have in BiGG, VMH, KEGG or MetaCyc, so a group may be only a fragment of its pathway.

reaction | equation | compartment | EC | gene rule | PMID
beta-Alanyl-N(pai)-methyl-L-histidine hydrolase | H2O + Anserine <=> beta-Alanine + 1-Methylhistidine | cytosol | 3.4.13.20, 3.4.13.5 | 349123_._13_._peg_._620 | -
N-Formimino-L-glutamate formiminohydrolase | L-Glutamate + Formamide => H2O + N-Formimino-L-glutamate | cytosol | 3.5.3.8 | 349123_._13_._peg_._2020 | -
5-Formiminotetrahydrofolate:L-glutamate N-formiminotransferase | L-Glutamate + 5-Formiminotetrahydrofolate <=> Tetrahydrofolate + N-Formimino-L-glutamate | cytosol | 2.1.2.5 | 349123_._13_._peg_._963 | -
D-erythro-1-(Imidazol-4-yl)glycerol 3-phosphate hydro-lyase | D-erythro-imidazol-glycerol-phosphate => H2O + imidazole acetol-phosphate | cytosol | 4.2.1.19 | 349123_._13_._peg_._1492 | -

Subsystem: Histidine metabolism